Pathway: Microbial metabolism in diverse environments - Fictibacillus arsenicus (part 1 of 2)
KEGG pathway far01120
Organism: Fictibacillus arsenicus (Prokaryotes > Bacteria > Bacilli > Fictibacillus)
Projected from a reference pathway through KEGG orthologs, so not all of it need apply to this organism.
Class: Pathway map

Catechol meta-cleavage, catechol => acetyl-CoA / 4-methylcatechol => propanoyl-CoA (module M00569, complete in this genome):
Step 1: Catechol <=> 2-Hydroxymuconate semialdehyde. Catechol + Oxygen <=> 2-Hydroxymuconate semialdehyde (R00816, EC 1.13.11.2). Catalysed by catechol 2,3-dioxygenase: ABE41_016570.
Step 2: 2-Hydroxymuconate semialdehyde <=> 2-Hydroxymuconate. 2-Hydroxymuconate semialdehyde + NAD+ + H2O <=> 2-Hydroxymuconate + NADH + H+ (R02762, EC 1.2.1.85). Catalysed by aminomuconate-semialdehyde/2-hydroxymuconate-6-semialdehyde dehydrogenase: ABE41_004870.
Step 3: 2-Hydroxymuconate <=> gamma-Oxalocrotonate (R03966, EC 5.3.2.6). Catalysed by 4-oxalocrotonate tautomerase: ABE41_004895.
Step 4: gamma-Oxalocrotonate <=> 2-Hydroxy-2,4-pentadienoate. gamma-Oxalocrotonate <=> 2-Hydroxy-2,4-pentadienoate + CO2 (R02602, EC 4.1.1.77). Catalysed by 2-oxo-3-hexenedioate decarboxylase: ABE41_004890.
Step 5: 2-Hydroxy-2,4-pentadienoate <=> 4-Hydroxy-2-oxopentanoate. 2-Hydroxy-2,4-pentadienoate + H2O <=> 4-Hydroxy-2-oxopentanoate (R02601, EC 4.2.1.80). Catalysed by 2-keto-4-pentenoate hydratase: ABE41_004875.
Step 6: 4-Hydroxy-2-oxopentanoate <=> Pyruvate + Acetaldehyde. Acetaldehyde + Pyruvate <=> 4-Hydroxy-2-oxopentanoate (R00750, EC 4.1.3.39). Catalysed by 4-hydroxy 2-oxovalerate aldolase: ABE41_004885.
Step 7: Acetaldehyde <=> Acetyl-CoA. Acetaldehyde + CoA + NAD+ <=> Acetyl-CoA + NADH + H+ (R00228, EC 1.2.1.10). Catalysed by acetaldehyde dehydrogenase: ABE41_004880.
Step 8: New starting compound: 4-Methylcatechol <=> 2-Hydroxy-5-methyl-cis,cis-muconic semialdehyde. 4-Methylcatechol + Oxygen <=> 2-Hydroxy-5-methyl-cis,cis-muconic semialdehyde (R05295, EC 1.13.11.2). Catalysed by catechol 2,3-dioxygenase: ABE41_016570.
Step 9: 2-Hydroxy-5-methyl-cis,cis-muconic semialdehyde <=> 2-Hydroxy-5-methyl-cis,cis-muconate. 2-Hydroxy-5-methyl-cis,cis-muconic semialdehyde + NAD+ + H2O <=> 2-Hydroxy-5-methyl-cis,cis-muconate + NADH + H+ (R05353, EC 1.2.1.85). Catalysed by aminomuconate-semialdehyde/2-hydroxymuconate-6-semialdehyde dehydrogenase: ABE41_004870.
Step 10: 2-Hydroxy-5-methyl-cis,cis-muconate <=> 2-Oxo-5-methyl-cis-muconate (R05389, EC 5.3.2.6). Catalysed by 4-oxalocrotonate tautomerase: ABE41_004895.
Step 11: 2-Oxo-5-methyl-cis-muconate <=> 2-Hydroxy-cis-hex-2,4-dienoate. 2-Oxo-5-methyl-cis-muconate <=> 2-Hydroxy-cis-hex-2,4-dienoate + CO2 (R05374, EC 4.1.1.77). Catalysed by 2-oxo-3-hexenedioate decarboxylase: ABE41_004890.
Step 12: 2-Hydroxy-cis-hex-2,4-dienoate <=> 4-Hydroxy-2-oxohexanoic acid. Reaction R05864. No gene is listed for this step.
Step 13: 4-Hydroxy-2-oxohexanoic acid <=> Pyruvate + Propanal. Reaction R05298. No gene is listed for this step.
Step 14: Propanal <=> Propanoyl-CoA. Reaction R09097. No gene is listed for this step.

Formaldehyde assimilation, ribulose monophosphate pathway (module M00345, complete in this genome):
Step 1: D-Ribulose 5-phosphate + Formaldehyde <=> D-arabino-Hex-3-ulose 6-phosphate (R05338, EC 4.1.2.43). Catalysed by 3-hexulose-6-phosphate synthase: ABE41_010275.
Step 2: D-arabino-Hex-3-ulose 6-phosphate <=> D-Fructose 6-phosphate (R05339, EC 5.3.1.27). Catalysed by 6-phospho-3-hexuloisomerase: ABE41_010270, ABE41_017265.
Step 3: D-Fructose 6-phosphate <=> D-Fructose 1,6-bisphosphate. ATP + D-Fructose 6-phosphate <=> ADP + D-Fructose 1,6-bisphosphate (R00756, EC 2.7.1.11). Catalysed by 6-phosphofructokinase 1: ABE41_014330.
Step 4: D-Fructose 1,6-bisphosphate <=> D-Glyceraldehyde 3-phosphate. D-Fructose 1,6-bisphosphate <=> Glycerone phosphate + D-Glyceraldehyde 3-phosphate (R01068, EC 4.1.2.13). Catalysed by fructose-bisphosphate aldolase, class II: ABE41_017225, ABE41_019335.

Pentose phosphate pathway, non-oxidative phase, fructose-6P => ribose-5P (module M00007, complete in this genome):
Step 1: D-Fructose 6-phosphate + D-Glyceraldehyde 3-phosphate <=> D-Erythrose 4-phosphate + D-Xylulose 5-phosphate (R01067, EC 2.2.1.1). Catalysed by transketolase: ABE41_010435.
Step 2: D-Erythrose 4-phosphate + D-Fructose 6-phosphate <=> Sedoheptulose 7-phosphate + D-Glyceraldehyde 3-phosphate. Sedoheptulose 7-phosphate + D-Glyceraldehyde 3-phosphate <=> D-Erythrose 4-phosphate + D-Fructose 6-phosphate (R08575, EC 2.2.1.2). Catalysed by transaldolase: ABE41_019330.
Step 3: Sedoheptulose 7-phosphate + D-Glyceraldehyde 3-phosphate <=> D-Ribose 5-phosphate + D-Xylulose 5-phosphate (R01641, EC 2.2.1.1). Catalysed by transketolase: ABE41_010435.
Step 4: D-Xylulose 5-phosphate <=> D-Ribulose 5-phosphate. D-Ribulose 5-phosphate <=> D-Xylulose 5-phosphate (R01529, EC 5.1.3.1). Catalysed by ribulose-phosphate 3-epimerase: ABE41_009475.
Step 5: D-Ribulose 5-phosphate <=> D-Ribose 5-phosphate. Reaction R01056. No gene is listed for this step.

Phosphate acetyltransferase-acetate kinase pathway, acetyl-CoA => acetate (module M00579, complete in this genome):
Step 1: Acetyl-CoA <=> Acetyl phosphate. Acetyl-CoA + Orthophosphate <=> CoA + Acetyl phosphate (R00230, EC 2.3.1.8). Catalysed by phosphate acetyltransferase: ABE41_019585.
Step 2: Acetyl phosphate <=> Acetate. ATP + Acetate <=> ADP + Acetyl phosphate (R00315, EC 2.7.2.1). Catalysed by acetate kinase: ABE41_014440.

Reductive pentose phosphate cycle (Calvin cycle) (module M00165, partly present):
Step 1: CO2 + D-Ribulose 1,5-bisphosphate <=> 3-Phospho-D-glycerate. Reaction R00024. No gene is listed for this step.
Step 2: 3-Phospho-D-glycerate <=> 3-Phospho-D-glyceroyl phosphate. ATP + 3-Phospho-D-glycerate <=> ADP + 3-Phospho-D-glyceroyl phosphate (R01512, EC 2.7.2.3). Catalysed by phosphoglycerate kinase: ABE41_016225.
Step 3: 3-Phospho-D-glyceroyl phosphate <=> D-Glyceraldehyde 3-phosphate. D-Glyceraldehyde 3-phosphate + Orthophosphate + NAD+ <=> 3-Phospho-D-glyceroyl phosphate + NADH + H+ (R01061, EC 1.2.1.12, 1.2.1.59). Catalysed by glyceraldehyde 3-phosphate dehydrogenase (phosphorylating): ABE41_016230; glyceraldehyde-3-phosphate dehydrogenase (NAD(P)+) (phosphorylating): ABE41_014255. Alternatively: D-Glyceraldehyde 3-phosphate + Orthophosphate + NADP+ <=> 3-Phospho-D-glyceroyl phosphate + NADPH + H+ (R01063, EC 1.2.1.59). Catalysed by glyceraldehyde-3-phosphate dehydrogenase (NAD(P)+) (phosphorylating): ABE41_014255.
Step 4: D-Glyceraldehyde 3-phosphate <=> Glycerone phosphate (R01015, EC 5.3.1.1). Catalysed by triosephosphate isomerase (TIM): ABE41_016220.
Step 5: D-Glyceraldehyde 3-phosphate + Glycerone phosphate <=> D-Fructose 1,6-bisphosphate. Reaction R01068 (ABE41_017225, ABE41_019335), as in step 4 of module M00345.
Step 6: D-Fructose 1,6-bisphosphate <=> D-Fructose 6-phosphate. D-Fructose 1,6-bisphosphate + H2O <=> D-Fructose 6-phosphate + Orthophosphate (R00762, EC 3.1.3.11). Catalysed by fructose-1,6-bisphosphatase II: ABE41_019320.
Step 7: D-Fructose 6-phosphate + D-Glyceraldehyde 3-phosphate <=> D-Erythrose 4-phosphate + D-Xylulose 5-phosphate. Reaction R01067 (ABE41_010435), as in step 1 of module M00007.
Step 8: D-Erythrose 4-phosphate + Glycerone phosphate <=> Sedoheptulose 1,7-bisphosphate. Sedoheptulose 1,7-bisphosphate <=> Glycerone phosphate + D-Erythrose 4-phosphate (R01829, EC 4.1.2.13). Catalysed by fructose-bisphosphate aldolase, class II: ABE41_017225, ABE41_019335.
Step 9: From the product of step 7: D-Erythrose 4-phosphate + D-Fructose 6-phosphate <=> Sedoheptulose 7-phosphate + D-Glyceraldehyde 3-phosphate. Reaction R08575 (ABE41_019330), as in step 2 of module M00007.
Step 10: From the product of step 8: Sedoheptulose 1,7-bisphosphate <=> Sedoheptulose 7-phosphate. Reaction R01845. No gene is listed for this step.
Step 11: Sedoheptulose 7-phosphate + D-Glyceraldehyde 3-phosphate <=> D-Ribose 5-phosphate + D-Xylulose 5-phosphate. Reaction R01641 (ABE41_010435), as in step 3 of module M00007.
Step 12: D-Ribose 5-phosphate <=> D-Ribulose 5-phosphate. Reaction R01056. No gene is listed for this step.
Step 13: From the product of step 11: D-Xylulose 5-phosphate <=> D-Ribulose 5-phosphate. Reaction R01529 (ABE41_009475), as in step 4 of module M00007.
Step 14: D-Ribulose 5-phosphate <=> D-Ribulose 1,5-bisphosphate. Reaction R01523. No gene is listed for this step.

Pentose phosphate pathway (Pentose phosphate cycle) (module M00004, partly present):
Step 1: beta-D-Glucose 6-phosphate <=> D-Glucono-1,5-lactone 6-phosphate. beta-D-Glucose 6-phosphate + NADP+ <=> D-Glucono-1,5-lactone 6-phosphate + NADPH + H+ (R02736, EC 1.1.1.363, 1.1.1.49). Catalysed by glucose-6-phosphate 1-dehydrogenase: ABE41_010635. Alternatively: beta-D-Glucose 6-phosphate + NAD+ <=> D-Glucono-1,5-lactone 6-phosphate + NADH + H+ (R10907, EC 1.1.1.363). Catalysed by glucose-6-phosphate 1-dehydrogenase: ABE41_010635.
Step 2: D-Glucono-1,5-lactone 6-phosphate <=> 6-Phospho-D-gluconate. Reaction R02035. No gene is listed for this step.
Step 3: 6-Phospho-D-gluconate <=> D-Ribulose 5-phosphate. 6-Phospho-D-gluconate + NADP+ <=> D-Ribulose 5-phosphate + CO2 + NADPH + H+ (R01528, EC 1.1.1.44). Catalysed by 6-phosphogluconate dehydrogenase: ABE41_007770, ABE41_017870. Alternatively: 6-Phospho-D-gluconate + NAD+ <=> D-Ribulose 5-phosphate + CO2 + NADH + H+ (R10221, EC 1.1.1.343). Catalysed by 6-phosphogluconate dehydrogenase: ABE41_007770, ABE41_017870.
Step 4: D-Ribulose 5-phosphate <=> D-Xylulose 5-phosphate. Reaction R01529 (ABE41_009475), as in step 4 of module M00007.
Step 5: From the product of step 3: D-Ribulose 5-phosphate <=> D-Ribose 5-phosphate. Reaction R01056. No gene is listed for this step.
Step 6: D-Ribose 5-phosphate + D-Xylulose 5-phosphate <=> Sedoheptulose 7-phosphate + D-Glyceraldehyde 3-phosphate. Reaction R01641 (ABE41_010435), as in step 3 of module M00007.
Step 7: Sedoheptulose 7-phosphate + D-Glyceraldehyde 3-phosphate <=> D-Erythrose 4-phosphate + D-Fructose 6-phosphate. Reaction R08575 (ABE41_019330), as in step 2 of module M00007.
Step 8: D-Erythrose 4-phosphate + D-Xylulose 5-phosphate <=> D-Fructose 6-phosphate + D-Glyceraldehyde 3-phosphate. Reaction R01067 (ABE41_010435), as in step 1 of module M00007.
Step 9: D-Fructose 6-phosphate <=> alpha-D-Glucose 6-phosphate. alpha-D-Glucose 6-phosphate <=> D-Fructose 6-phosphate (R13199, EC 5.3.1.9). Catalysed by glucose-6-phosphate isomerase: ABE41_015330.
Step 10: alpha-D-Glucose 6-phosphate <=> beta-D-Glucose 6-phosphate (R02739, EC 5.3.1.9). Catalysed by glucose-6-phosphate isomerase: ABE41_015330.

Reductive citrate cycle (Arnon-Buchanan cycle) (module M00173, partly present):
Step 1: Acetyl-CoA <=> Pyruvate. 2 Reduced ferredoxin + Acetyl-CoA + CO2 + 2 H+ <=> 2 Oxidized ferredoxin + Pyruvate + CoA (R01196, EC 1.2.7.11). Catalysed by 2-oxoglutarate/2-oxoacid ferredoxin oxidoreductase subunit alpha: ABE41_010095; 2-oxoglutarate/2-oxoacid ferredoxin oxidoreductase subunit beta: ABE41_010100.
Step 2: Pyruvate <=> Phosphoenolpyruvate. Reaction R00199 or R00206. No gene is listed for this step.
Step 3: Phosphoenolpyruvate <=> Oxaloacetate. Reaction R00345. No gene is listed for this step.
* Alternative to steps 2-3: Pyruvate <=> Oxaloacetate. ATP + Pyruvate + HCO3- <=> ADP + Orthophosphate + Oxaloacetate (R00344, EC 6.4.1.1). Catalysed by pyruvate carboxylase: ABE41_009005.
Step 4: Oxaloacetate <=> (S)-Malate. (S)-Malate + NAD+ <=> Oxaloacetate + NADH + H+ (R00342, EC 1.1.1.37). Catalysed by malate dehydrogenase: ABE41_014295.
Step 5: (S)-Malate <=> Fumarate. (S)-Malate <=> Fumarate + H2O (R01082, EC 4.2.1.2). Catalysed by fumarate hydratase, class I: ABE41_002405.
Step 6: Fumarate <=> Succinate. Quinone + Succinate <=> Hydroquinone + Fumarate (R02164, EC 1.3.5.1). Catalysed by succinate dehydrogenase flavoprotein subunit: ABE41_014045; succinate dehydrogenase iron-sulfur subunit: ABE41_014040; succinate dehydrogenase cytochrome b subunit: ABE41_014050.
Step 7: Succinate <=> Succinyl-CoA. ATP + Succinate + CoA <=> ADP + Orthophosphate + Succinyl-CoA (R00405, EC 6.2.1.5). Catalysed by succinyl-CoA synthetase alpha subunit: ABE41_009635; succinyl-CoA synthetase beta subunit: ABE41_009630.
Step 8: Succinyl-CoA <=> 2-Oxoglutarate. 2 Reduced ferredoxin + Succinyl-CoA + CO2 + 2 H+ <=> 2 Oxidized ferredoxin + 2-Oxoglutarate + CoA (R01197, EC 1.2.7.11, 1.2.7.3). Catalysed by 2-oxoglutarate/2-oxoacid ferredoxin oxidoreductase subunit alpha: ABE41_010095; 2-oxoglutarate/2-oxoacid ferredoxin oxidoreductase subunit beta: ABE41_010100.
Step 9: 2-Oxoglutarate <=> Isocitrate. Isocitrate + NADP+ <=> 2-Oxoglutarate + CO2 + NADPH + H+ (R00267, EC 1.1.1.42). Catalysed by isocitrate dehydrogenase: ABE41_014300.
Step 10: Isocitrate <=> cis-Aconitate. Isocitrate <=> cis-Aconitate + H2O (R01900, EC 4.2.1.3). Catalysed by aconitate hydratase A / 2-methylisocitrate dehydratase: ABE41_010545.
Step 11: cis-Aconitate <=> Citrate. Citrate <=> cis-Aconitate + H2O (R01325, EC 4.2.1.3). Catalysed by aconitate hydratase A / 2-methylisocitrate dehydratase: ABE41_010545.
Step 12: Citrate <=> (3S)-Citryl-CoA. Reaction R01322. No gene is listed for this step.
Step 13: (3S)-Citryl-CoA <=> Oxaloacetate + Acetyl-CoA. Reaction R00354. No gene is listed for this step.

Phenylacetate degradation, phenylaxetate => acetyl-CoA/succinyl-CoA (module M00878, partly present):
Step 1: Phenylacetic acid <=> Phenylacetyl-CoA. ATP + Phenylacetic acid + CoA <=> AMP + Diphosphate + Phenylacetyl-CoA (R02539, EC 6.2.1.30). Catalysed by phenylacetate-CoA ligase: ABE41_003815, ABE41_006420.
Step 2: Phenylacetyl-CoA <=> 2-(1,2-Epoxy-1,2-dihydrophenyl)acetyl-CoA. Phenylacetyl-CoA + Oxygen + NADPH + H+ <=> 2-(1,2-Epoxy-1,2-dihydrophenyl)acetyl-CoA + H2O + NADP+ (R09838, EC 1.14.13.149). Catalysed by ring-1,2-phenylacetyl-CoA epoxidase subunit PaaC: ABE41_003830; ring-1,2-phenylacetyl-CoA epoxidase subunit PaaD: ABE41_003835.
Step 3: 2-(1,2-Epoxy-1,2-dihydrophenyl)acetyl-CoA <=> 2-Oxepin-2(3H)-ylideneacetyl-CoA (R09837, EC 5.3.3.18). Catalysed by 2-(1,2-epoxy-1,2-dihydrophenyl)acetyl-CoA isomerase: ABE41_003850.
Step 4: 2-Oxepin-2(3H)-ylideneacetyl-CoA <=> 3-Oxo-5,6-dehydrosuberyl-CoA semialdehyde. Reaction R09836. No gene is listed for this step.
Step 5: 3-Oxo-5,6-dehydrosuberyl-CoA semialdehyde <=> 3-Oxo-5,6-dehydrosuberyl-CoA. Reaction R09820. No gene is listed for this step.
Step 6: 3-Oxo-5,6-dehydrosuberyl-CoA <=> 5-Carboxy-2-pentenoyl-CoA. 3-Oxo-5,6-dehydrosuberyl-CoA + CoA <=> 5-Carboxy-2-pentenoyl-CoA + Acetyl-CoA (R09839, EC 2.3.1.223). Catalysed by 2-(1,2-epoxy-1,2-dihydrophenyl)acetyl-CoA isomerase: ABE41_003850.
Step 7: 5-Carboxy-2-pentenoyl-CoA <=> (3S)-3-Hydroxyadipyl-CoA. 5-Carboxy-2-pentenoyl-CoA + H2O <=> (3S)-3-Hydroxyadipyl-CoA (R06942, EC 4.2.1.17). Catalysed by enoyl-CoA hydratase: ABE41_003845.
Step 8: (3S)-3-Hydroxyadipyl-CoA <=> 3-Oxoadipyl-CoA. (3S)-3-Hydroxyadipyl-CoA + NAD+ <=> 3-Oxoadipyl-CoA + NADH + H+ (R06941, EC 1.1.1.157). Catalysed by 3-hydroxybutyryl-CoA dehydrogenase: ABE41_003860, ABE41_006430, ABE41_018205, ABE41_019430.
Step 9: 3-Oxoadipyl-CoA <=> Succinyl-CoA. Succinyl-CoA + Acetyl-CoA <=> CoA + 3-Oxoadipyl-CoA (R00829, EC 2.3.1.16). Catalysed by acetyl-CoA acyltransferase: ABE41_015800, ABE41_020125.

Methylcitrate cycle (module M00982, partly present):
Step 1: Oxaloacetate + Propanoyl-CoA <=> 2-Methylcitrate. 2-Methylcitrate + CoA <=> Propanoyl-CoA + Oxaloacetate + H2O (R00931, EC 2.3.3.5). Catalysed by 2-methylcitrate synthase: ABE41_014305.
Step 2: 2-Methylcitrate <=> 2-Methyl-trans-aconitate. Reaction R11263. No gene is listed for this step.
Step 3: 2-Methyl-trans-aconitate <=> (Z)-But-2-ene-1,2,3-tricarboxylate. Reaction R11264. No gene is listed for this step.
Step 4: (Z)-But-2-ene-1,2,3-tricarboxylate <=> (2S,3R)-3-Hydroxybutane-1,2,3-tricarboxylate. (2S,3R)-3-Hydroxybutane-1,2,3-tricarboxylate <=> (Z)-But-2-ene-1,2,3-tricarboxylate + H2O (R04425, EC 4.2.1.99). Catalysed by aconitate hydratase A / 2-methylisocitrate dehydratase: ABE41_010545.
Step 5: (2S,3R)-3-Hydroxybutane-1,2,3-tricarboxylate <=> Succinate. (2S,3R)-3-Hydroxybutane-1,2,3-tricarboxylate <=> Pyruvate + Succinate (R00409, EC 4.1.3.30). Catalysed by isocitrate/methylisocitrate lyase: ABE41_018735.
Step 6: Succinate <=> Fumarate. Reaction R02164 (ABE41_014045, ABE41_014040, ABE41_014050), as in step 6 of module M00173.
Step 7: Fumarate <=> (S)-Malate. Reaction R01082 (ABE41_002405), as in step 5 of module M00173.
Step 8: (S)-Malate <=> Oxaloacetate. Reaction R00342 (ABE41_014295), as in step 4 of module M00173. Alternatively: (S)-Malate + Quinone <=> Oxaloacetate + Hydroquinone (R00361, EC 1.1.5.4). Catalysed by malate dehydrogenase (quinone): ABE41_011445.

Ectoine biosynthesis, aspartate => ectoine (module M00033, partly present):
Step 1: L-Aspartate <=> 4-Phospho-L-aspartate. ATP + L-Aspartate <=> ADP + 4-Phospho-L-aspartate (R00480, EC 2.7.2.4). Catalysed by aspartate kinase: ABE41_009985, ABE41_014060.
Step 2: 4-Phospho-L-aspartate <=> L-Aspartate 4-semialdehyde. L-Aspartate 4-semialdehyde + Orthophosphate + NADP+ <=> 4-Phospho-L-aspartate + NADPH + H+ (R02291, EC 1.2.1.11). Catalysed by aspartate-semialdehyde dehydrogenase: ABE41_009980.
Step 3: L-Aspartate 4-semialdehyde <=> L-2,4-Diaminobutanoate. L-Glutamate + L-Aspartate 4-semialdehyde <=> 2-Oxoglutarate + L-2,4-Diaminobutanoate (R06977, EC 2.6.1.76). Catalysed by diaminobutyrate-2-oxoglutarate transaminase: ABE41_004745.
Step 4: L-2,4-Diaminobutanoate <=> N(gamma)-Acetyldiaminobutyrate. Reaction R06978. No gene is listed for this step.
Step 5: N(gamma)-Acetyldiaminobutyrate <=> Ectoine. Reaction R06979. No gene is listed for this step.

Assimilatory sulfate reduction, sulfate => H2S (module M00176, partly present):
Step 1: Sulfate <=> Adenylyl sulfate. ATP + Sulfate <=> Diphosphate + Adenylyl sulfate (R00529, EC 2.7.7.4). Catalysed by sulfate adenylyltransferase: ABE41_008680, ABE41_011390.
Step 2: Adenylyl sulfate <=> 3'-Phosphoadenylyl sulfate. ATP + Adenylyl sulfate <=> ADP + 3'-Phosphoadenylyl sulfate (R00509, EC 2.7.1.25). Catalysed by adenylylsulfate kinase: ABE41_008685, ABE41_011385.
Step 3: 3'-Phosphoadenylyl sulfate <=> Sulfite. Thioredoxin + 3'-Phosphoadenylyl sulfate <=> Thioredoxin disulfide + Sulfite + Adenosine 3',5'-bisphosphate (R02021, EC 1.8.4.8). Catalysed by phosphoadenosine phosphosulfate reductase: ABE41_011395.
Step 4: Sulfite <=> Hydrogen sulfide. Reaction R00858 or R00859. No gene is listed for this step.

Homoprotocatechuate degradation, homoprotocatechuate => 2-oxohept-3-enedioate (module M00533, partly present):
Step 1: 3,4-Dihydroxyphenylacetate <=> 2-Hydroxy-5-carboxymethylmuconate semialdehyde. Reaction R03303. No gene is listed for this step.
Step 2: 2-Hydroxy-5-carboxymethylmuconate semialdehyde <=> 5-Carboxymethyl-2-hydroxymuconate. 2-Hydroxy-5-carboxymethylmuconate semialdehyde + NAD+ + H2O <=> 5-Carboxymethyl-2-hydroxymuconate + NADH + H+ (R04418, EC 1.2.1.60). Catalysed by 5-carboxymethyl-2-hydroxymuconic-semialdehyde dehydrogenase: ABE41_008070.
Step 3: 5-Carboxymethyl-2-hydroxymuconate <=> 5-Carboxy-2-oxohept-3-enedioate. Reaction R04379. No gene is listed for this step.
Step 4: 5-Carboxy-2-oxohept-3-enedioate <=> 2-Hydroxyhepta-2,4-dienedioate. 5-Carboxy-2-oxohept-3-enedioate <=> 2-Hydroxyhepta-2,4-dienedioate + CO2 (R04380, EC 4.1.1.68). Catalysed by 5-oxopent-3-ene-1,2,5-tricarboxylate decarboxylase / 2-hydroxyhepta-2,4-diene-1,7-dioate isomerase: ABE41_008065.
Step 5: 2-Hydroxyhepta-2,4-dienedioate <=> 2-Oxohept-3-enedioate. 2-Oxohept-3-enedioate <=> 2-Hydroxyhepta-2,4-dienedioate (R04134, EC 5.3.3.-). Catalysed by 5-oxopent-3-ene-1,2,5-tricarboxylate decarboxylase / 2-hydroxyhepta-2,4-diene-1,7-dioate isomerase: ABE41_008065.

Catechol ortho-cleavage, catechol => 3-oxoadipate (module M00568, partly present):
Step 1: Catechol <=> cis,cis-Muconate. Catechol + Oxygen <=> cis,cis-Muconate (R00817, EC 1.13.11.1). Catalysed by catechol 1,2-dioxygenase: ABE41_002765.
Step 2: cis,cis-Muconate <=> (S)-5-Oxo-2,5-dihydrofuran-2-acetate (R06989, EC 5.5.1.1). Catalysed by muconate cycloisomerase: ABE41_002780.
Step 3: (S)-5-Oxo-2,5-dihydrofuran-2-acetate <=> 2-Oxo-2,3-dihydrofuran-5-acetate. Reaction R06990. No gene is listed for this step.
Step 4: 2-Oxo-2,3-dihydrofuran-5-acetate <=> 3-Oxoadipate. Reaction R02991. No gene is listed for this step.

Further reactions:
* Acetyl-CoA <=> Malonyl-CoA. ATP + Acetyl-CoA + HCO3- <=> ADP + Orthophosphate + Malonyl-CoA (R00742, EC 6.4.1.2). Catalysed by acetyl-CoA carboxylase, biotin carboxylase subunit: ABE41_009160, ABE41_012565; acetyl-CoA carboxylase carboxyl transferase subunit alpha: ABE41_014335; acetyl-CoA carboxylase carboxyl transferase subunit beta: ABE41_014340; acetyl-CoA carboxylase biotin carboxyl carrier protein: ABE41_009165, ABE41_012570.
* 3-Hydroxypropionyl-CoA <=> Propenoyl-CoA. 3-Hydroxypropionyl-CoA <=> Propenoyl-CoA + H2O (R03045, EC 4.2.1.17). Catalysed by enoyl-CoA hydratase: ABE41_003845.
* Propanoyl-CoA <=> (S)-Methylmalonyl-CoA. ATP + Propanoyl-CoA + HCO3- <=> ADP + Orthophosphate + (S)-Methylmalonyl-CoA (R01859, EC 6.4.1.3). Catalysed by propionyl-CoA carboxylase beta subunit: ABE41_012390.
* (S)-Methylmalonyl-CoA <=> (R)-Methylmalonyl-CoA. (R)-Methylmalonyl-CoA <=> (S)-Methylmalonyl-CoA (R02765, EC 5.1.99.1). Catalysed by methylmalonyl-CoA/ethylmalonyl-CoA epimerase: ABE41_001875.
* (R)-Methylmalonyl-CoA <=> Succinyl-CoA (R00833, EC 5.4.99.2). Catalysed by methylmalonyl-CoA mutase, N-terminal domain: ABE41_012400; methylmalonyl-CoA mutase, C-terminal domain: ABE41_012395.
* Crotonoyl-CoA <=> (S)-3-Hydroxybutanoyl-CoA. (S)-3-Hydroxybutanoyl-CoA <=> Crotonoyl-CoA + H2O (R03026, EC 4.2.1.17). Catalysed by enoyl-CoA hydratase: ABE41_003845; enoyl-CoA hydratase: ABE41_014090.
* (S)-3-Hydroxybutanoyl-CoA <=> Acetoacetyl-CoA. (S)-3-Hydroxybutanoyl-CoA + NAD+ <=> Acetoacetyl-CoA + NADH + H+ (R01975, EC 1.1.1.35). Catalysed by 3-hydroxyacyl-CoA dehydrogenase: ABE41_015805.
* Acetoacetyl-CoA <=> Acetyl-CoA. 2 Acetyl-CoA <=> CoA + Acetoacetyl-CoA (R00238, EC 2.3.1.16, 2.3.1.9). Catalysed by acetyl-CoA C-acetyltransferase: ABE41_012265, ABE41_018215, ABE41_018520, ABE41_019435; acetyl-CoA acyltransferase: ABE41_015800, ABE41_020125.
* (R)-3-Hydroxybutanoyl-CoA <=> Crotonoyl-CoA. (R)-3-Hydroxybutanoyl-CoA <=> Crotonoyl-CoA + H2O (R03027, EC 4.2.1.55). Catalysed by 3-hydroxybutyryl-CoA dehydratase: ABE41_006390.
* (2S)-Ethylmalonyl-CoA <=> (2R)-Ethylmalonyl-CoA (R09979, EC 5.1.99.1). Catalysed by methylmalonyl-CoA/ethylmalonyl-CoA epimerase: ABE41_001875.
* Oxaloacetate + Acetyl-CoA <=> Citrate. Citrate + CoA <=> Acetyl-CoA + H2O + Oxaloacetate (R00351, EC 2.3.3.1, 2.3.3.5). Catalysed by citrate synthase: ABE41_006895; 2-methylcitrate synthase: ABE41_014305.
* Isocitrate <=> Oxalosuccinate. Isocitrate + NADP+ <=> Oxalosuccinate + NADPH + H+ (R01899, EC 1.1.1.42). Catalysed by isocitrate dehydrogenase: ABE41_014300.
* Oxalosuccinate <=> 2-Oxoglutarate. Oxalosuccinate <=> 2-Oxoglutarate + CO2 (R00268, EC 1.1.1.42). Catalysed by isocitrate dehydrogenase: ABE41_014300.
* 2-Oxoglutarate <=> L-Glutamate. L-Glutamate + NADP+ + H2O <=> 2-Oxoglutarate + Ammonia + NADPH + H+ (R00248, EC 1.4.1.13). Catalysed by glutamate synthase (NADPH) large chain: ABE41_011085; glutamate synthase (NADPH) small chain: ABE41_011090.
* 5-Aminopentanoate <=> 5-Oxopentanoate. 5-Aminopentanoate + 2-Oxoglutarate <=> 5-Oxopentanoate + L-Glutamate (R02274, EC 2.6.1.48). Catalysed by 4-aminobutyrate aminotransferase / (S)-3-amino-2-methylpropionate transaminase / 5-aminovalerate transaminase: ABE41_010695.
* 5-Oxopentanoate <=> Glutarate. 5-Oxopentanoate + NAD+ + H2O <=> Glutarate + NADH + H+ (R02401, EC 1.2.1.20). Catalysed by succinate-semialdehyde dehydrogenase / glutarate-semialdehyde dehydrogenase: gabD (ABE41_008245), gabD (ABE41_017950).
* Glycine <=> L-Serine. 5,10-Methylenetetrahydrofolate + Glycine + H2O <=> Tetrahydrofolate + L-Serine (R00945, EC 2.1.2.1). Catalysed by glycine hydroxymethyltransferase: ABE41_019150.
* Hydroxypyruvate <=> D-Glycerate. D-Glycerate + NAD+ <=> Hydroxypyruvate + NADH + H+ (R01388, EC 1.1.1.26). Catalysed by glyoxylate reductase: ABE41_015560.
* D-Glycerate <=> 2-Phospho-D-glycerate. D-Glycerate + ATP <=> 2-Phospho-D-glycerate + ADP (R08572, EC 2.7.1.165). Catalysed by glycerate 2-kinase: ABE41_017905, ABE41_018225.
* 2-Phospho-D-glycerate <=> Phosphoenolpyruvate. 2-Phospho-D-glycerate <=> Phosphoenolpyruvate + H2O (R00658, EC 4.2.1.11). Catalysed by enolase 1/2/3: ABE41_016210.
* Acetate <=> Acetyl-CoA. ATP + Acetate + CoA <=> AMP + Diphosphate + Acetyl-CoA (R00235, EC 6.2.1.1). Catalysed by acetyl-CoA synthetase: ABE41_004575, ABE41_014475, ABE41_014540.
* Formate + Tetrahydrofolate <=> 10-Formyltetrahydrofolate. Tetrahydrofolate + Formate + ATP <=> ADP + Orthophosphate + 10-Formyltetrahydrofolate (R00943, EC 6.3.4.3). Catalysed by formate--tetrahydrofolate ligase: ABE41_010755.
* 10-Formyltetrahydrofolate <=> 5,10-Methenyltetrahydrofolate. 5,10-Methenyltetrahydrofolate + H2O <=> 10-Formyltetrahydrofolate + H+ (R01655, EC 3.5.4.9). Catalysed by methylenetetrahydrofolate dehydrogenase (NADP+) / methenyltetrahydrofolate cyclohydrolase: ABE41_012545.
